Path2Models BMID000000140347: Valine, leucine and isoleucine biosynthesis
Organism: Aggregatibacter actinomycetemcomitans ANH9381
16 reactions and 10 genes.
The model assigns no subsystems; reactions are grouped by the KEGG pathway of their KEGG reaction, so a group may be only a fragment of its pathway. Arrows are two-way because the pipeline did not curate directions.

1. 2-Acetolactate methylmutase (MNXR6714_i), EC 1.1.1.86, 5.4.99.3
   3-hydroxy-3-methyl-2-oxobutanoate <=> 2-acetyllactate  (intracellular)
   Genes: ANH9381_0552

2. pyruvate:pyruvate acetaldehydetransferase (decarboxylating) (MNXR392_i), EC 2.2.1.6, 4.1.3.18
   H(+) + 2 pyruvate <=> CO(2) + 2-acetyllactate  (intracellular)
   Genes: ANH9381_0682 or MetaCyc_GHNV_656_MONOMER

3. pyruvate:2-oxobutanoate acetaldehydetransferase (decarboxylating) (MNXR385_i), EC 2.2.1.6, 4.1.3.18
   H(+) + 2-oxobutanoate + pyruvate <=> (S)-2-hydroxy-2-ethyl-3-oxobutanoate + CO(2)  (intracellular)
   Genes: ANH9381_0682 or MetaCyc_GHNV_656_MONOMER

4. (S)-2-Aceto-2-hydroxybutanoate:NADP+ oxidoreductase (isomerizing) (MNXR15893_i), EC 1.1.1.86, 5.4.99.3
   (S)-2-hydroxy-2-ethyl-3-oxobutanoate <=> (R)-3-hydroxy-3-methyl-2-oxopentanoate  (intracellular)
   Genes: ANH9381_0552

5. (R)-2,3-Dihydroxy-3-methylpentanoate:NADP+ oxidoreductase (isomerizing) (MNXR15892_i), EC 1.1.1.86
   H(+) + (R)-3-hydroxy-3-methyl-2-oxopentanoate + NADPH <=> (2R,3R)-2,3-dihydroxy-3-methylpentanoate + NADP(+)  (intracellular)
   Genes: ANH9381_0552

6. (R)-2,3-Dihydroxy-3-methylpentanoate hydro-lyase (MNXR1536_i), EC 4.2.1.9
   H2O + (S)-3-methyl-2-oxovalerate <=> (2R,3R)-2,3-dihydroxy-3-methylpentanoate  (intracellular)

7. (R)-2,3-Dihydroxy-3-methylbutanoate:NADP+ oxidoreductase (isomerizing) (MNXR15675_i), EC 1.1.1.86
   H(+) + 3-hydroxy-3-methyl-2-oxobutanoate + NADPH <=> NADP(+) + 2,3-dihydroxy-3-methylbutanoate  (intracellular)
   Genes: ANH9381_0552

8. 2,3-Dihydroxy-3-methylbutanoate hydro-lyase (MNXR1535_i), EC 4.2.1.9
   2,3-dihydroxy-3-methylbutanoate <=> H2O + 3-methyl-2-oxobutanoate  (intracellular)

9. L-Valine:2-oxoglutarate aminotransferase (MNXR32586_i), EC 2.6.1.42, 2.6.1.6
   3-methyl-2-oxobutanoate + L-glutamate <=> L-valine zwitterion + 2-oxoglutarate  (intracellular)
   Genes: ANH9381_1431 or ANH9381_0202 or MetaCyc_GHNV_1385_MONOMER

10. L-Isoleucine:2-oxoglutarate aminotransferase (MNXR31743_i), EC 2.6.1.42, 2.6.1.67
   2-oxoglutarate + L-isoleucine zwitterion <=> (S)-3-methyl-2-oxovalerate + L-glutamate  (intracellular)
   Genes: ANH9381_1431 or MetaCyc_GHNV_1385_MONOMER

11. L-Isoleucine:NAD+ oxidoreductase(deaminating) (MNXR14982_i), EC 1.4.1.9
   H2O + L-isoleucine zwitterion + NAD(+) <=> H(+) + NADH(2-) + NH4(+) + (S)-3-methyl-2-oxovalerate  (intracellular)
   Genes: ANH9381_1431

12. L-leucine:NAD+ oxidoreductase (deaminating) (MNXR5732_i), EC 1.4.1.9
   H(+) + NADH(2-) + NH4(+) + 4-methyl-2-oxopentanoate <=> L-leucine zwitterion + H2O + NAD(+)  (intracellular)
   Genes: ANH9381_1431

13. L-Leucine:2-oxoglutarate aminotransferase (MNXR31792_i), EC 2.6.1.42, 2.6.1.6, 2.6.1.67
   4-methyl-2-oxopentanoate + L-glutamate <=> L-leucine zwitterion + 2-oxoglutarate  (intracellular)
   Genes: ANH9381_1431 or MetaCyc_GHNV_1385_MONOMER

14. L-Valine:NAD+ oxidoreductase(deaminating) (MNXR14818_i), EC 1.4.1.23, 1.4.1.9
   H(+) + NADH(2-) + NH4(+) + 3-methyl-2-oxobutanoate <=> L-valine zwitterion + H2O + NAD(+)  (intracellular)
   Genes: ANH9381_0202 or ANH9381_1431

15. L-Valine:pyruvate aminotransferase (MNXR5342_i), EC 2.6.1.66
   3-methyl-2-oxobutanoate + L-alanine zwitterion <=> L-valine zwitterion + pyruvate  (intracellular)
   Genes: ANH9381_0202 or ANH9381_1431

16. L-threonine ammonia-lyase (2-oxobutanoate-forming) (MNXR5058_i), EC 4.3.1.19
   NH4(+) + 2-oxobutanoate <=> L-threonine zwitterion  (intracellular)
   Genes: ANH9381_0683 or ANH9381_0684 or MetaCyc_GHNV_657_MONOMER or MetaCyc_GHNV_658_MONOMER

Genes: ANH9381_0683, ANH9381_0684, MetaCyc_GHNV_657_MONOMER, MetaCyc_GHNV_658_MONOMER, ANH9381_1431, ANH9381_0202, MetaCyc_GHNV_1385_MONOMER, ANH9381_0552, ANH9381_0682, MetaCyc_GHNV_656_MONOMER